Organism: Rattus norvegicus
Category: Metabolic

Steps
1. NADH + Dihydroxyacetone phosphate + Hydrogen Ion => NAD + Glycerol 3-phosphate; enzyme: Glycerol-3-phosphate dehydrogenase [NAD(+)], cytoplasmic (Gpd1l)
2. Decanoyl-CoA + Glycerol 3-phosphate => Coenzyme A + LPA(10:0/0:0); enzyme: Glycerol-3-phosphate acyltransferase 2, mitochondrial (Gpat2)
3. Transport: LPA(10:0/0:0) [Mitochondrial Outer Membrane] => LPA(10:0/0:0) [Endoplasmic Reticulum Membrane]
4. Anteisopentadecanoyl-CoA + LPA(10:0/0:0) => Coenzyme A + PA(10:0/a-15:0); enzyme: 1-acylglycerol-3-phosphate O-acyltransferase 1
5. Water + PA(10:0/a-15:0) => DG(10:0/a-15:0/0:0) + Phosphate; enzyme: Lipin 2
6. DG(10:0/a-15:0/0:0) + Isooctadecanoyl-CoA => Coenzyme A + TG(10:0/a-15:0/i-18:0); enzyme: Diacylglycerol O-acyltransferase (Dgat1)

Linked pathways
Glycolysis via Dihydroxyacetone phosphate

Proteins
Glycerol-3-phosphate dehydrogenase [NAD(+)] (Gpd1l, D3ZAP9); Glycerol-3-phosphate acyltransferase 2, mitochondrial (Gpat2, D3ZI76); 1-acylglycerol-3-phosphate O-acyltransferase 1; Lipin 2; Diacylglycerol O-acyltransferase 1 (Dgat1, Q9ERM3)

Metabolites
Anteisopentadecanoyl-CoA; Coenzyme A; DG(10:0/a-15:0/0:0); Decanoyl-CoA; Dihydroxyacetone phosphate; Glycerol 3-phosphate; Hydrogen Ion; Isooctadecanoyl-CoA; LPA(10:0/0:0); NAD; NADH; PA(10:0/a-15:0); Phosphate; TG(10:0/a-15:0/i-18:0); Water

Summary
A triglyceride (TG, triacylglycerol, TAG, or triacylglyceride) is an ester derived from glycerol and three fatty acids. Triglycerides are the main constituents of body fat in humans and other animals, as well as vegetable fat. They are also present in the blood to enable the bidirectional transference of adipose fat and blood glucose from the liver, and are a major component of human skin oils (Wikipedia). De novo biosynthesis of triglycerides is also known as the phosphatidic acid pathway, and it is mainly associated with the liver and adipose tissue. All membrane-localized enzymes are coloured dark green in the image. First, dihydroxyacetone phosphate (or glycerone phosphate) from glycolysis is used by the cytosolic enzyme glycerol-3-phosphate dehydrogenase [NAD(+)] to synthesize sn-glycerol 3-phosphate. Second, the mitochondrial outer membrane enzyme glycerol-3-phosphate acyltransferase esterifies an acyl-group to the sn-1 position of sn-glycerol 3-phosphate to form 1-acyl-sn-glycerol 3-phosphate (lysophosphatidic acid or LPA). The next three steps are localized to the endoplasmic reticulum membrane. The enzyme 1-acyl-sn-glycerol-3-phosphate acyltransferase converts LPA into phosphatidic acid (1,2-diacyl-sn-glycerol 3-phosphate) by esterifying an acyl-group to the sn-2 position of the glycerol backbone. Next, magnesium-dependent phosphatidate phosphatase catalyzes the conversion of phosphatidic acid into diacylglycerol. Last, the enzyme diacylglycerol O-acyltransferase synthesizes triacylglycerol from diacylglycerol and a fatty acyl-CoA.

Pathway: De Novo Triacylglycerol Biosynthesis TG(10:0/a-15:0/i-18:0) (SMP0105092, PW106133)